iMK1208_HW_corrected (Streptomyces_coelicolor-GEM): Cysteine Metabolism
Organism: Streptomyces coelicolor A3(2)
11 reactions and 19 genes.

- H2O + Cys-Gly -> Glycine + L-Cysteine in the cytoplasm. alanyl aminopeptidase (cys-gly) (EC 3.4.11.2), encoded by SCO2018 or SCO2635 or SCO2643.
- H2O + L-Cysteine -> Ammonium + Pyruvate + Hydrogen sulfide in the cytoplasm. Cysteine Desulfhydrase (EC 4.1.99.1), encoded by SCO0435 or SCO0731 or SCO3920.
- Hydrogen sulfide + O-Acetyl-L-serine -> H+ + Acetate + L-Cysteine in the cytoplasm. cysteine synthase (EC 2.5.1.47), encoded by SCO0992 or SCO1028 or SCO2910.
- L-Serine + L-Homocysteine -> H2O + L-Cystathionine in the cytoplasm. cystathionine beta-synthase (EC 4.2.1.22), encoded by SCO3077.
- H2O + L-Cystathionine -> Ammonium + L-Cysteine + 2-Oxobutanoate in the cytoplasm. cystathionine g-lyase (EC 4.4.1.1), encoded by SCO3920.
- H2O + ATP + GTP + Sulfate -> Diphosphate + Phosphate + GDP + Adenosine 5'-phosphosulfate in the cytoplasm. Sulfate adenyltransferase (EC 2.7.7.4), encoded by SCO6097 and SCO6098.
- ATP + Adenosine 5'-phosphosulfate -> H+ + ADP + 3'-Phosphoadenylyl sulfate in the cytoplasm. adenylyl-sulfate kinase (EC 2.7.1.25), encoded by SCO6099.
- 3'-Phosphoadenylyl sulfate + Reduced thioredoxin -> 2 H+ + Sulfite + Adenosine 3',5'-bisphosphate + Oxidized thioredoxin in the cytoplasm. phosphoadenylyl-sulfate reductase (thioredoxin) (EC 1.8.4.8), encoded by SCO6100 and (SCO0885 or SCO3889 or SCO5419 or SCO5438).
- H2O + Adenosine 3',5'-bisphosphate -> AMP + Phosphate in the cytoplasm. 3',5'-bisphosphate nucleotidase (EC 3.1.3.7), no gene assigned.
- 3 NADPH + 5 H+ + Sulfite -> 3 NADP+ + 3 H2O + Hydrogen sulfide in the cytoplasm. sulfite reductase (NADPH2) (EC 1.8.2.2), encoded by SCO6102.
- 2 mycothiol (reduced) + 3'-Phosphoadenylyl sulfate -> 2 H+ + Sulfite + Adenosine 3',5'-bisphosphate + mycothiol (oxidized - dimer) in the cytoplasm. phosphoadenylyl-sulfate reductase (mycothiol) (EC 1.8.4.8), encoded by SCO6100.

Genes: SCO6099, SCO2018, SCO2635, SCO2643, SCO0435, SCO0731, SCO3920, SCO0992, SCO1028, SCO2910, SCO3077, SCO6100, SCO0885, SCO3889, SCO5419, SCO5438, SCO6097, SCO6098, SCO6102